# Cardiolipin Biosynthesis CL(a-13:0/i-16:0/i-14:0/i-22:0) (SMP0046704, PW047610)

Organism: Homo sapiens
Category: Disease

## Summary
Cardiolipin (CL) is an important component of the inner mitochondrial membrane where it constitutes about 20% of the total lipid composition. It is essential for the optimal function of numerous enzymes that are involved in mitochondrial energy metabolism. (Wikipedia) Cardiolipin biosynthesis occurs mainly in the mitochondria, but there also exists an alternative synthesis route for CDP-diacylglycerol that takes place in the endoplasmic reticulum. This second route may supplement this pathway. All membrane-localized enzymes are coloured dark green in the image. First, dihydroxyacetone phosphate (or glycerone phosphate) from glycolysis is used by the cytosolic enzyme glycerol-3-phosphate dehydrogenase [NAD(+)] to synthesize sn-glycerol 3-phosphate. Second, the mitochondrial outer membrane enzyme glycerol-3-phosphate acyltransferase esterifies an acyl-group to the sn-1 position of sn-glycerol 3-phosphate to form 1-acyl-sn-glycerol 3-phosphate (lysophosphatidic acid or LPA). Third, the enzyme 1-acyl-sn-glycerol-3-phosphate acyltransferase converts LPA into phosphatidic acid (PA or 1,2-diacyl-sn-glycerol 3-phosphate) by esterifying an acyl-group to the sn-2 position of the glycerol backbone. PA is then transferred to the inner mitochondrial membrane to continue cardiolipin synthesis. Fourth, magnesium-dependent phosphatidate cytidylyltransferase catalyzes the conversion of PA into CDP-diacylglycerol. Fifth, CDP-diacylglycerol--glycerol-3-phosphate 3-phosphatidyltransferase synthesizes phosphatidylglycerophosphate (PGP). Sixth, phosphatidylglycerophosphatase and protein-tyrosine phosphatase dephosphorylates PGP to form phosphatidylglycerol (PG). Last, cardiolipin synthase catalyzes the synthesis of cardiolipin by transferring a phosphatidyl group from a second CDP-diacylglycerol to PG. It requires a divalent metal cation cofactor. Newly synthesized cardiolipins undergo remodeling, a process carried out by the enzyme tafazzin. A mutated tafazzin gene disrupts this post-synthetic remodeling and causes Barth syndrome (BTHS), an X-linked human disease (PMID: 16973164). BTHS patients seem to lack acyl specificity and consequently, many potential cardiolipin species can exist (PMID: 16226238).

## Steps
1. NADH + Dihydroxyacetone phosphate + Hydrogen Ion => NAD + Glycerol 3-phosphate; catalysed by Glycerol-3-phosphate dehydrogenase [NAD(+)], cytoplasmic (GPD1)
2. Anteisotridecanoyl-CoA + Glycerol 3-phosphate => Coenzyme A + LPA(a-13:0/0:0); catalysed by Glycerol-3-phosphate acyltransferase 1, mitochondrial (GPAM)
3. Isohexadecanoyl-CoA + LPA(a-13:0/0:0) => Coenzyme A + PA(a-13:0/i-16:0); catalysed by 1-acyl-sn-glycerol-3-phosphate acyltransferase epsilon (AGPAT5)
4. Cytidine triphosphate + PA(a-13:0/i-16:0) => CDP-DG(a-13:0/i-16:0) + Pyrophosphate; catalysed by Phosphatidate cytidylyltransferase 2 (CDS2); EC 2.7.7.41
5. CDP-DG(a-13:0/i-16:0) + Glycerol 3-phosphate => Cytidine monophosphate + PGP(a-13:0/i-16:0); catalysed by CDP-diacylglycerol--glycerol-3-phosphate 3-phosphatidyltransferase, mitochondrial (PGS1); EC 2.7.8.5
6. Water + PGP(a-13:0/i-16:0) => Phosphate + PG(a-13:0/i-16:0); catalysed by Phosphatidylglycerophosphatase and protein-tyrosine phosphatase 1 (PTPMT1)
7. CDP-DG(i-14:0/i-22:0) + PG(a-13:0/i-16:0) => Cytidine monophosphate + CL(a-13:0/i-16:0/i-14:0/i-22:0); catalysed by Cardiolipin synthase (CRLS1)

## Linked pathways
Glycolysis via Dihydroxyacetone phosphate

## Proteins
Phosphatidate cytidylyltransferase 2 (CDS2, O95674); Cardiolipin synthase (CRLS1, Q9UJA2); CDP-diacylglycerol--glycerol-3-phosphate 3-phosphatidyltransferase, mitochondrial (PGS1, Q32NB8); Glycerol-3-phosphate acyltransferase 1, mitochondrial (GPAM, Q9HCL2); Glycerol-3-phosphate dehydrogenase [NAD(+)], cytoplasmic (GPD1, P21695); Phosphatidylglycerophosphatase and protein-tyrosine phosphatase 1 (PTPMT1, Q8WUK0); 1-acyl-sn-glycerol-3-phosphate acyltransferase epsilon (AGPAT5, Q9NUQ2)

## Metabolites
Anteisotridecanoyl-CoA; CDP-DG(a-13:0/i-16:0); CDP-DG(i-14:0/i-22:0); CL(a-13:0/i-16:0/i-14:0/i-22:0); Coenzyme A; Cytidine monophosphate; Cytidine triphosphate; Dihydroxyacetone phosphate; Glycerol 3-phosphate; Hydrogen Ion; Isohexadecanoyl-CoA; LPA(a-13:0/0:0); NAD; NADH; PA(a-13:0/i-16:0); PG(a-13:0/i-16:0); PGP(a-13:0/i-16:0); Phosphate; Pyrophosphate; Water

## References
PMID 16678169, PMID 21173190, PMID 22409430, PMID 18238778, PMID 16460752, PMID 24549054, PMID 7772607, PMID 14702039, PMID 17974005